A KEGG organism pathway
Organism: Streptococcus pyogenes MGAS9429 (serotype M12) (Prokaryotes > Bacteria > Bacilli > Streptococcus)
Genes are placed on KEGG's reference pathway by orthology. The organism may not use every step.

[Reactions]
  Adenylyl-[sulfur-carrier protein] => Thiocarboxy-[sulfur-carrier protein]. [Enzyme]-S-sulfanylcysteine + Adenylyl-[sulfur-carrier protein] + Reduced acceptor <=> AMP + Thiocarboxy-[sulfur-carrier protein] + [Enzyme]-cysteine + Acceptor (R07461, EC 2.8.1.4). Catalysed by tRNA uracil 4-sulfurtransferase: thiI (MGAS9429_Spy0686).
  Thiamin monophosphate => Thiamine. Thiamin monophosphate + H2O <=> Thiamine + Orthophosphate (R02135, EC 3.1.3.100). Catalysed by ribosome biogenesis GTPase / thiamine phosphate phosphatase: MGAS9429_Spy0225.
  Thiamine => Thiamin diphosphate. ATP + Thiamine <=> AMP + Thiamin diphosphate (R00619, EC 2.7.6.2). Catalysed by thiamine pyrophosphokinase: MGAS9429_Spy0227.
  Thiamin diphosphate => Thiamin monophosphate. Thiamin diphosphate + H2O <=> Thiamin monophosphate + Orthophosphate (R00615, EC 3.6.1.-). Catalysed by ribosome biogenesis GTPase / thiamine phosphate phosphatase: MGAS9429_Spy0225.
  Thiamin diphosphate => Thiamin triphosphate. Thiamin diphosphate + ADP <=> Thiamin triphosphate + AMP (R11319, EC 2.7.4.3). Catalysed by adenylate kinase: adk (MGAS9429_Spy0065).
  [Enzyme]-cysteine + L-Cysteine => [Enzyme]-S-sulfanylcysteine. [Enzyme]-cysteine + L-Cysteine <=> [Enzyme]-S-sulfanylcysteine + L-Alanine (R07460, EC 2.8.1.7). Catalysed by cysteine desulfurase: nifS1 (MGAS9429_Spy0685), nifS2 (MGAS9429_Spy0963).

Name of this pathway: Thiamine metabolism - Streptococcus pyogenes MGAS9429 (serotype M12)
KEGG pathway spk00730
Class: Metabolism > Metabolism of cofactors and vitamins
